AGORA2 Escherichia coli KTE127: Butanoate metabolism
Organism: Escherichia coli KTE127
8 reactions and 9 genes.

1. (S)-3-Hydroxybutanoyl-coa[c] 3-epimerase (3HBCOAE), EC 5.1.2.3
   (S)-3-hydroxybutanoyl-CoA(4-) <-> (R)-3-hydroxybutanoyl-CoA(4-)  (cytosol)
   Genes: (A1YE_RS07650 or A1YE_RS23660) or (A1YE_RS23660 or A1YE_RS07650)
   MetaNetX MNXR6494

2. Acetyl-CoA:acetoacetyl-CoA transferase, reversible (ACACCTr), EC 2.8.3.8
   Acetoacetyl-CoA + Acetate <-> Acetoacetate + Acetyl-CoA  (cytosol)
   Genes: (A1YE_RS11695 or A1YE_RS08225) and (A1YE_RS08230 or A1YE_RS11695)
   MetaNetX MNXR340

3. Acetyl-CoA:butyrate-CoA transferase, reversible (BUTCTr), EC 2.8.3.8
   Acetate + Butanoyl-CoA <-> Acetyl-CoA + Butyrate  (cytosol)
   Genes: (A1YE_RS11695 or A1YE_RS08230) and (A1YE_RS08225 or A1YE_RS11695)
   MetaNetX MNXR980

4. glutaryl-CoA dehydrogenase (GLUTCOADH2), EC 1.3.8.6
   Flavin adenine dinucleotide oxidized + glutaryl-CoA(5-) + proton -> crotonoyl-CoA(4-) + Carbon dioxide + Flavin adenine dinucleotide reduced  (cytosol)
   MetaNetX MNXR83034

5. acyl-CoA dehydrogenase (butanoyl-CoA) (ACOAD1), EC 1.3.8.1
   crotonoyl-CoA(4-) + proton + Nicotinamide adenine dinucleotide - reduced <-> Butanoyl-CoA + Nicotinamide adenine dinucleotide  (cytosol)
   Genes: A1YE_RS19330
   MetaNetX MNXR410

6. malate decarboxylating oxidoreductase (decarboxylating) (MALDDH), EC 1.1.1.83
   D-Malate + Nicotinamide adenine dinucleotide -> Carbon dioxide + Nicotinamide adenine dinucleotide - reduced + Pyruvate  (cytosol)
   Genes: A1YE_RS11180 and A1YE_RS11180
   MetaNetX MNXR3382

7. succinate-semialdehyde dehydrogenase (NAD), reversible (SSALxr), EC 1.2.1.16, 1.2.1.24
   Water + Nicotinamide adenine dinucleotide + Succinic semialdehyde <-> 2 proton + Nicotinamide adenine dinucleotide - reduced + Succinate  (cytosol)
   Genes: A1YE_RS12370
   MetaNetX MNXR4909

8. succinate-semialdehyde dehydrogenase (NADP), reversible (SSALyr), EC 1.2.1.16
   Water + Nicotinamide adenine dinucleotide phosphate + Succinic semialdehyde <-> 2 proton + Nicotinamide adenine dinucleotide phosphate - reduced + Succinate  (cytosol)
   Genes: A1YE_RS06215
   MetaNetX MNXR4910